TCAcyclevariationIII(eukaryotic) in an organism or community that the file does not name
Subsystem of PlantCoreMetabolism v1.3.0 (NAMlab/PlantEd), a genome-scale metabolic model of an organism or community that the file does not name. It holds 48 reactions.

1. FUMHYDR-RXN:Fumarate hydratase, EC 4.2.1.2
   H2O + FUM <-> MAL  (cytoplasm)

2. MALATE-DEH-RXN:Malate dehydrogenase, EC 1.1.1.37
   MAL + NAD <-> H+ + NADH + OXALACETIC_ACID  (cytoplasm)

3. ACONITATEDEHYDR-RXN:Aconitate hydratase, EC 4.2.1.3
   CIT <-> H2O + CIS-ACONITATE  (cytoplasm)

4. ACONITATEHYDR-RXN:NIL, EC 4.2.1.3
   CIS-ACONITATE + H2O <-> THREO-DS-ISO-CITRATE  (cytoplasm)

5. MALATE-DEH-RXN:Malate dehydrogenase, EC 1.1.1.37
   MAL + NAD <-> H+ + NADH + OXALACETIC_ACID  (plastid)

6. MALATE-DEH-RXN:Malate dehydrogenase, EC 1.1.1.37
   MAL + NAD <-> H+ + NADH + OXALACETIC_ACID  (peroxisome)

7. CITSYN-RXN:Citrate (si)-synthase, EC 2.3.3.1
   H2O + OXALACETIC_ACID + ACETYL-COA -> CIT + H+ + CO-A  (peroxisome)

8. FUMHYDR-RXN:Fumarate hydratase, EC 4.2.1.2
   FUM + H2O <-> MAL  (cytoplasm)

9. MALATE-DEH-RXN:Malate dehydrogenase, EC 1.1.1.37
   MAL + NAD <-> H+ + NADH + OXALACETIC_ACID  (cytoplasm)

10. ACONITATEDEHYDR-RXN:Aconitate hydratase, EC 4.2.1.3
   CIT <-> H2O + CIS-ACONITATE  (cytoplasm)

11. ACONITATEHYDR-RXN:NIL, EC 4.2.1.3
   CIS-ACONITATE + H2O <-> THREO-DS-ISO-CITRATE  (cytoplasm)

12. MALATE-DEH-RXN:Malate dehydrogenase, EC 1.1.1.37
   MAL + NAD <-> H+ + NADH + OXALACETIC_ACID  (plastid)

13. MALATE-DEH-RXN:Malate dehydrogenase, EC 1.1.1.37
   MAL + NAD <-> H+ + NADH + OXALACETIC_ACID  (peroxisome)

14. CITSYN-RXN:Citrate (si)-synthase, EC 2.3.3.1
   H2O + OXALACETIC_ACID + ACETYL-COA -> CIT + H+ + CO-A  (peroxisome)

15. FUMHYDR-RXN:Fumarate hydratase, EC 4.2.1.2
   FUM + H2O <-> MAL  (cytoplasm)

16. MALATE-DEH-RXN:Malate dehydrogenase, EC 1.1.1.37
   MAL + NAD <-> H+ + NADH + OXALACETIC_ACID  (cytoplasm)

17. ACONITATEDEHYDR-RXN:Aconitate hydratase, EC 4.2.1.3
   CIT <-> H2O + CIS-ACONITATE  (cytoplasm)

18. ACONITATEHYDR-RXN:NIL, EC 4.2.1.3
   CIS-ACONITATE + H2O <-> THREO-DS-ISO-CITRATE  (cytoplasm)

19. MALATE-DEH-RXN:Malate dehydrogenase, EC 1.1.1.37
   MAL + NAD <-> H+ + NADH + OXALACETIC_ACID  (plastid)

20. MALATE-DEH-RXN:Malate dehydrogenase, EC 1.1.1.37
   MAL + NAD <-> H+ + NADH + OXALACETIC_ACID  (peroxisome)

21. CITSYN-RXN:Citrate (si)-synthase, EC 2.3.3.1
   H2O + OXALACETIC_ACID + ACETYL-COA -> CIT + H+ + CO-A  (peroxisome)

22. FUMHYDR-RXN:Fumarate hydratase, EC 4.2.1.2
   FUM + H2O <-> MAL  (mitochondrion)

23. MALATE-DEH-RXN:Malate dehydrogenase, EC 1.1.1.37
   MAL + NAD <-> OXALACETIC_ACID + H+ + NADH  (mitochondrion)

24. CITSYN-RXN:Citrate (si)-synthase, EC 2.3.3.1
   H2O + OXALACETIC_ACID + ACETYL-COA -> CIT + CO-A + H+  (mitochondrion)

25. ACONITATEDEHYDR-RXN:Aconitate hydratase, EC 4.2.1.3
   CIT <-> H2O + CIS-ACONITATE  (mitochondrion)

26. ACONITATEHYDR-RXN:NIL, EC 4.2.1.3
   H2O + CIS-ACONITATE <-> THREO-DS-ISO-CITRATE  (mitochondrion)

27. ISOCITRATE-DEHYDROGENASE-NAD+-RXN:Isocitrate dehydrogenase (NAD+), EC 1.1.1.41
   THREO-DS-ISO-CITRATE + NAD -> CARBON-DIOXIDE + 2-KETOGLUTARATE + NADH  (mitochondrion)

28. 2OXOGLUTARATEDEH-RXN:NIL
   CO-A + 2-KETOGLUTARATE + NAD -> CARBON-DIOXIDE + SUC-COA + NADH  (mitochondrion)

29. SUCCCOASYN-RXN:Succinate--CoA ligase (ADP-forming), EC 6.2.1.5
   Pi + SUC-COA + ADP -> CO-A + 0.1 H+ + SUC + ATP  (mitochondrion)

30. SUCCINATE-DEHYDROGENASE-UBIQUINONE-RXN:Succinate dehydrogenase (ubiquinone), EC 1.3.5.1
   UBIQUINONE [mitochondrion innermembrane interacting with cristal space] + SUC [mitochondrion] -> FUM [mitochondrion] + UBIQUINOL [mitochondrion innermembrane interacting with cristal space]

31. FUMHYDR-RXN:Fumarate hydratase, EC 4.2.1.2
   FUM + H2O <-> MAL  (mitochondrion)

32. MALATE-DEH-RXN:Malate dehydrogenase, EC 1.1.1.37
   MAL + NAD <-> OXALACETIC_ACID + H+ + NADH  (mitochondrion)

33. CITSYN-RXN:Citrate (si)-synthase, EC 2.3.3.1
   H2O + OXALACETIC_ACID + ACETYL-COA -> CIT + CO-A + H+  (mitochondrion)

34. ACONITATEDEHYDR-RXN:Aconitate hydratase, EC 4.2.1.3
   CIT <-> H2O + CIS-ACONITATE  (mitochondrion)

35. ACONITATEHYDR-RXN:NIL, EC 4.2.1.3
   CIS-ACONITATE + H2O <-> THREO-DS-ISO-CITRATE  (mitochondrion)

36. ISOCITRATE-DEHYDROGENASE-NAD+-RXN:Isocitrate dehydrogenase (NAD+), EC 1.1.1.41
   THREO-DS-ISO-CITRATE + NAD -> CARBON-DIOXIDE + 2-KETOGLUTARATE + NADH  (mitochondrion)

37. 2OXOGLUTARATEDEH-RXN:NIL
   CO-A + 2-KETOGLUTARATE + NAD -> CARBON-DIOXIDE + SUC-COA + NADH  (mitochondrion)

38. SUCCCOASYN-RXN:Succinate--CoA ligase (ADP-forming), EC 6.2.1.5
   SUC-COA + ADP + Pi -> CO-A + SUC + ATP + 0.1 H+  (mitochondrion)

39. SUCCINATE-DEHYDROGENASE-UBIQUINONE-RXN:Succinate dehydrogenase (ubiquinone), EC 1.3.5.1
   UBIQUINONE [mitochondrion innermembrane interacting with cristal space] + SUC [mitochondrion] -> FUM [mitochondrion] + UBIQUINOL [mitochondrion innermembrane interacting with cristal space]

40. FUMHYDR-RXN:Fumarate hydratase, EC 4.2.1.2
   FUM + H2O <-> MAL  (mitochondrion)

41. MALATE-DEH-RXN:Malate dehydrogenase, EC 1.1.1.37
   MAL + NAD <-> OXALACETIC_ACID + H+ + NADH  (mitochondrion)

42. CITSYN-RXN:Citrate (si)-synthase, EC 2.3.3.1
   H2O + OXALACETIC_ACID + ACETYL-COA -> CIT + CO-A + H+  (mitochondrion)

43. ACONITATEDEHYDR-RXN:Aconitate hydratase, EC 4.2.1.3
   CIT <-> H2O + CIS-ACONITATE  (mitochondrion)

44. ACONITATEHYDR-RXN:NIL, EC 4.2.1.3
   CIS-ACONITATE + H2O <-> THREO-DS-ISO-CITRATE  (mitochondrion)

45. ISOCITRATE-DEHYDROGENASE-NAD+-RXN:Isocitrate dehydrogenase (NAD+), EC 1.1.1.41
   THREO-DS-ISO-CITRATE + NAD -> CARBON-DIOXIDE + 2-KETOGLUTARATE + NADH  (mitochondrion)

46. 2OXOGLUTARATEDEH-RXN:NIL
   CO-A + 2-KETOGLUTARATE + NAD -> CARBON-DIOXIDE + SUC-COA + NADH  (mitochondrion)

47. SUCCCOASYN-RXN:Succinate--CoA ligase (ADP-forming), EC 6.2.1.5
   SUC-COA + ADP + Pi -> CO-A + SUC + ATP + 0.1 H+  (mitochondrion)

48. SUCCINATE-DEHYDROGENASE-UBIQUINONE-RXN:Succinate dehydrogenase (ubiquinone), EC 1.3.5.1
   UBIQUINONE [mitochondrion innermembrane interacting with cristal space] + SUC [mitochondrion] -> FUM [mitochondrion] + UBIQUINOL [mitochondrion innermembrane interacting with cristal space]